Butanoate metabolism in Prevotella intermedia (metagenomic species pangenome msp_1028c)
Subsystem of Gut microbiome atlas model msp_1028c, a genome-scale metabolic model of Prevotella intermedia (metagenomic species pangenome msp_1028c). It holds 5 reactions.
The model file names no subsystems; reactions are grouped by the subsystem or pathway that their identifiers have in BiGG, VMH, KEGG or MetaCyc, so a group may be only a fragment of its pathway.

1. 4-Hydroxybutanoate:NAD+ oxidoreductase (rxn01201), EC 1.1.1.61
   NADH + H+ + 4-Oxobutanoate → NAD + 4-Hydroxybutanoate  (cytosol)

2. acetyl-CoA: 4-hydroxybutanoate CoA transferase (rxn03641), EC 2.8.3.-
   Acetyl-CoA + 4-Hydroxybutanoate ⇌ Acetate + 4-Hydroxybutyryl-CoA  (cytosol)

3. 4-hydroxybutyryl-CoA dehydratase (rxn03642), EC 4.2.1.120
   4-Hydroxybutyryl-CoA ⇌ H2O + 3-Butenoyl-CoA  (cytosol)

4. Vinylacetyl-CoA delta3-delta2-isomerase (rxn02171), EC 5.3.3.3
   3-Butenoyl-CoA ⇌ Crotonyl-CoA  (cytosol)

5. ATP:butyrate 1-phosphotransferase (rxn01236), EC 2.7.2.7
   ADP + Butanoylphosphate → ATP + H+ + Butyrate  (cytosol)